# 2-Oxocarboxylic acid metabolism - Paraburkholderia tropica
KEGG pathway ptro01210
Organism: Paraburkholderia tropica (Prokaryotes > Bacteria > Betaproteobacteria > Paraburkholderia)
Derived from the reference map by orthology, which does not show that the pathway is active here.
Only part of this genome's gene assignments is listed here.
Class: Pathway map

2-Oxocarboxylic acids, also called 2-oxo acids and alpha-keto acids, are the most elementary set of metabolites that includes pyruvate (2-oxopropanoate), 2-oxobutanoate, oxaloacetate (2-oxosuccinate) and 2-oxoglutarate. This diagram illustrates the architecture of chain extension and modification reaction modules for 2-oxocarboxylic acids. The chain extension module RM001 is a tricarboxylic pathway where acetyl-CoA derived carbon is used to extend the chain length by one. The chain modification modules RM002 (including RM032) and RM033, together with a reductive amination step (RC00006 or RC00036), generate basic and branched-chain amino acids, respectively. The modification module RM030 is used in the biosynthesis of glucosinolates, a class of plant secondary metabolites, for conversion to oxime followed by addition of thio-glucose moiety. Furthermore, the chain extension from 2-oxoadipate to 2-oxosuberate is followed by coenzyme B biosynthesis in methonogenic archaea.

Valine/isoleucine biosynthesis, pyruvate => valine / 2-oxobutanoate => isoleucine (module M00019, complete in this genome):
1) Pyruvate => (S)-2-Acetolactate. (S)-2-Acetolactate + CO2 <=> 2 Pyruvate (R00226, EC 2.2.1.6). Catalysed by acetolactate synthase I/II/III large subunit: G5S35_04370, G5S35_04760, G5S35_14360, G5S35_28085, G5S35_30275, G5S35_32845; acetolactate synthase I/III small subunit: ilvN (G5S35_04765).
2) (S)-2-Acetolactate <=> 3-Hydroxy-3-methyl-2-oxobutanoic acid (R05071, EC 1.1.1.86). Catalysed by ketol-acid reductoisomerase: ilvC (G5S35_04770).
3) 3-Hydroxy-3-methyl-2-oxobutanoic acid => (R)-2,3-Dihydroxy-3-methylbutanoate. (R)-2,3-Dihydroxy-3-methylbutanoate + NADP+ <=> 3-Hydroxy-3-methyl-2-oxobutanoic acid + NADPH + H+ (R04440, EC 1.1.1.86). Catalysed by ketol-acid reductoisomerase: ilvC.
Alternative to steps 2-3: (S)-2-Acetolactate => (R)-2,3-Dihydroxy-3-methylbutanoate. (R)-2,3-Dihydroxy-3-methylbutanoate + NADP+ <=> (S)-2-Acetolactate + NADPH + H+ (R04439, EC 1.1.1.86). Catalysed by ketol-acid reductoisomerase: ilvC.
4) (R)-2,3-Dihydroxy-3-methylbutanoate => 3-Methyl-2-oxobutanoic acid. (R)-2,3-Dihydroxy-3-methylbutanoate <=> 3-Methyl-2-oxobutanoic acid + H2O (R04441, EC 4.2.1.9). Catalysed by dihydroxy-acid dehydratase: ilvD (G5S35_03440), ilvD (G5S35_34355).
5) 3-Methyl-2-oxobutanoic acid <=> L-Valine. L-Valine + 2-Oxoglutarate <=> 3-Methyl-2-oxobutanoic acid + L-Glutamate (R01214, EC 2.6.1.42). Catalysed by branched-chain amino acid aminotransferase: G5S35_28795.
6) New starting compound: 2-Oxobutanoate => (S)-2-Aceto-2-hydroxybutanoate. Pyruvate + 2-Oxobutanoate <=> (S)-2-Aceto-2-hydroxybutanoate + CO2 (R08648, EC 2.2.1.6). Catalysed by acetolactate synthase I/II/III large subunit: G5S35_04370, G5S35_04760, G5S35_14360, G5S35_28085, G5S35_30275, G5S35_32845; acetolactate synthase I/III small subunit: ilvN.
7) (S)-2-Aceto-2-hydroxybutanoate <=> (R)-3-Hydroxy-3-methyl-2-oxopentanoate (R05069, EC 1.1.1.86). Catalysed by ketol-acid reductoisomerase: ilvC.
8) (R)-3-Hydroxy-3-methyl-2-oxopentanoate => (R)-2,3-Dihydroxy-3-methylpentanoate. (R)-2,3-Dihydroxy-3-methylpentanoate + NADP+ <=> (R)-3-Hydroxy-3-methyl-2-oxopentanoate + NADPH + H+ (R05068, EC 1.1.1.86). Catalysed by ketol-acid reductoisomerase: ilvC.
9) (R)-2,3-Dihydroxy-3-methylpentanoate => (S)-3-Methyl-2-oxopentanoic acid. (R)-2,3-Dihydroxy-3-methylpentanoate <=> (S)-3-Methyl-2-oxopentanoic acid + H2O (R05070, EC 4.2.1.9). Catalysed by dihydroxy-acid dehydratase: ilvD.
10) (S)-3-Methyl-2-oxopentanoic acid <=> L-Isoleucine. L-Isoleucine + 2-Oxoglutarate <=> (S)-3-Methyl-2-oxopentanoic acid + L-Glutamate (R02199, EC 2.6.1.42). Catalysed by branched-chain amino acid aminotransferase: G5S35_28795.

Citrate cycle, first carbon oxidation, oxaloacetate => 2-oxoglutarate (module M00010, complete in this genome):
1) Oxaloacetate + Acetyl-CoA => Citrate. Citrate + CoA <=> Acetyl-CoA + H2O + Oxaloacetate (R00351, EC 2.3.3.1, 2.3.3.5). Catalysed by citrate synthase: G5S35_09245, G5S35_11360, gltA (G5S35_15305), gltA (G5S35_21985), G5S35_32565, G5S35_38620; 2-methylcitrate synthase: prpC (G5S35_18660).
2) Citrate => Isocitrate. Citrate <=> cis-Aconitate + H2O (R01325, EC 4.2.1.3). Catalysed by aconitate hydratase A / 2-methylisocitrate dehydratase: acnA (G5S35_21930). Then: Isocitrate <=> cis-Aconitate + H2O (R01900, EC 4.2.1.3). Catalysed by aconitate hydratase A / 2-methylisocitrate dehydratase: acnA. Alternatively: Citrate <=> Isocitrate (R01324, EC 4.2.1.3). Catalysed by aconitate hydratase A / 2-methylisocitrate dehydratase: acnA.
3) Isocitrate => 2-Oxoglutarate. Isocitrate + NADP+ <=> Oxalosuccinate + NADPH + H+ (R01899, EC 1.1.1.42). Catalysed by isocitrate dehydrogenase: icd (G5S35_11280), G5S35_31920. Then: Oxalosuccinate <=> 2-Oxoglutarate + CO2 (R00268, EC 1.1.1.42). Catalysed by isocitrate dehydrogenase: icd, G5S35_31920. Alternatively: Isocitrate + NADP+ <=> 2-Oxoglutarate + CO2 + NADPH + H+ (R00267, EC 1.1.1.42). Catalysed by isocitrate dehydrogenase: icd, G5S35_31920.

Ornithine biosynthesis, glutamate => ornithine (module M00028, complete in this genome):
1) L-Glutamate => N-Acetyl-L-glutamate. Acetyl-CoA + L-Glutamate <=> CoA + N-Acetyl-L-glutamate (R00259, EC 2.3.1.1). Catalysed by glutamate N-acetyltransferase / amino-acid N-acetyltransferase: argJ (G5S35_12565); amino-acid N-acetyltransferase: argA (G5S35_05660).
2) N-Acetyl-L-glutamate => N-Acetyl-L-glutamate 5-phosphate. ATP + N-Acetyl-L-glutamate <=> ADP + N-Acetyl-L-glutamate 5-phosphate (R02649, EC 2.7.2.8). Catalysed by acetylglutamate kinase: argB (G5S35_00280).
3) N-Acetyl-L-glutamate 5-phosphate => N-Acetyl-L-glutamate 5-semialdehyde. N-Acetyl-L-glutamate 5-semialdehyde + Orthophosphate + NADP+ <=> N-Acetyl-L-glutamate 5-phosphate + NADPH + H+ (R03443, EC 1.2.1.38). Catalysed by N-acetyl-gamma-glutamyl-phosphate reductase: argC (G5S35_13635), argC (G5S35_18275).
4) N-Acetyl-L-glutamate 5-semialdehyde => N-Acetylornithine. N-Acetylornithine + 2-Oxoglutarate <=> N-Acetyl-L-glutamate 5-semialdehyde + L-Glutamate (R02283, EC 2.6.1.11). Catalysed by acetylornithine/N-succinyldiaminopimelate aminotransferase: G5S35_11115.
5) N-Acetylornithine => L-Ornithine. N-Acetylornithine + H2O <=> Acetate + L-Ornithine (R00669, EC 3.5.1.16). Catalysed by acetylornithine deacetylase: argE (G5S35_07505), argE (G5S35_27485), argE (G5S35_28345). Alternatively: N-Acetylornithine + L-Glutamate <=> L-Ornithine + N-Acetyl-L-glutamate (R02282, EC 2.3.1.35). Catalysed by glutamate N-acetyltransferase / amino-acid N-acetyltransferase: argJ.

Leucine biosynthesis, 2-oxoisovalerate => 2-oxoisocaproate (module M00432, complete in this genome):
1) 3-Methyl-2-oxobutanoic acid + Acetyl-CoA => alpha-Isopropylmalate. alpha-Isopropylmalate + CoA <=> Acetyl-CoA + 3-Methyl-2-oxobutanoic acid + H2O (R01213, EC 2.3.3.13). Catalysed by 2-isopropylmalate synthase: leuA (G5S35_01415), G5S35_04785.
2) alpha-Isopropylmalate => (2R,3S)-3-Isopropylmalate. alpha-Isopropylmalate <=> 2-Isopropylmaleate + H2O (R03968, EC 4.2.1.33). Catalysed by 3-isopropylmalate/(R)-2-methylmalate dehydratase large subunit: leuC (G5S35_22035); 3-isopropylmalate/(R)-2-methylmalate dehydratase small subunit: leuD (G5S35_22040). Then: (2R,3S)-3-Isopropylmalate <=> 2-Isopropylmaleate + H2O (R04001, EC 4.2.1.33). Catalysed by 3-isopropylmalate/(R)-2-methylmalate dehydratase large subunit: leuC; 3-isopropylmalate/(R)-2-methylmalate dehydratase small subunit: leuD.
3) (2R,3S)-3-Isopropylmalate => 4-Methyl-2-oxopentanoate. (2R,3S)-3-Isopropylmalate + NAD+ <=> (2S)-2-Isopropyl-3-oxosuccinate + NADH + H+ (R04426, EC 1.1.1.85). Catalysed by 3-isopropylmalate dehydrogenase: leuB (G5S35_22045). Then: 4-Methyl-2-oxopentanoate + CO2 <=> (2S)-2-Isopropyl-3-oxosuccinate (R01652). Non-enzymatic.

Isoleucine biosynthesis, pyruvate => 2-oxobutanoate (module M00535, partly present):
1) Pyruvate => (R)-2-Methylmalate. Reaction R07399.
2) (R)-2-Methylmalate => 2-Methylmaleate. (R)-2-Methylmalate <=> 2-Methylmaleate + H2O (R03896, EC 4.2.1.35). Catalysed by 3-isopropylmalate/(R)-2-methylmalate dehydratase large subunit: leuC; 3-isopropylmalate/(R)-2-methylmalate dehydratase small subunit: leuD.
3) 2-Methylmaleate => D-erythro-3-Methylmalate. 2-Methylmaleate + H2O <=> D-erythro-3-Methylmalate (R03898, EC 4.2.1.35). Catalysed by 3-isopropylmalate/(R)-2-methylmalate dehydratase large subunit: leuC; 3-isopropylmalate/(R)-2-methylmalate dehydratase small subunit: leuD.
4) D-erythro-3-Methylmalate => 2-Oxobutanoate. 2-Oxobutanoate + CO2 + NADH + H+ <=> D-erythro-3-Methylmalate + NAD+ (R00994, EC 1.1.1.85). Catalysed by 3-isopropylmalate dehydrogenase: leuB.

Further reactions:
L-Aspartate => 4-Phospho-L-aspartate. ATP + L-Aspartate <=> ADP + 4-Phospho-L-aspartate (R00480, EC 2.7.2.4). Catalysed by aspartate kinase: G5S35_06215.
4-Phospho-L-aspartate => L-Aspartate 4-semialdehyde. L-Aspartate 4-semialdehyde + Orthophosphate + NADP+ <=> 4-Phospho-L-aspartate + NADPH + H+ (R02291, EC 1.2.1.11). Catalysed by aspartate-semialdehyde dehydrogenase: asd (G5S35_22050), asd (G5S35_38080).
2-Oxoglutarate <=> L-Glutamate. L-Alanine + 2-Oxoglutarate <=> Pyruvate + L-Glutamate (R00258, EC 2.6.1.2). Catalysed by alanine-synthesizing transaminase: G5S35_07850.
Links 2-Oxoglutarate + L-Phenylalanine and L-Glutamate + Phenylpyruvate. L-Phenylalanine + 2-Oxoglutarate <=> Phenylpyruvate + L-Glutamate (R00694, EC 2.6.1.1). Catalysed by aspartate aminotransferase: G5S35_18245, G5S35_24245.
Links 2-Oxoglutarate + L-Tyrosine and L-Glutamate + 3-(4-Hydroxyphenyl)pyruvate. L-Tyrosine + 2-Oxoglutarate <=> 3-(4-Hydroxyphenyl)pyruvate + L-Glutamate (R00734, EC 2.6.1.1). Catalysed by aspartate aminotransferase: G5S35_18245, G5S35_24245.
2-Oxoglutarate => Succinyl-CoA. 2-Oxoglutarate + CoA + NAD+ <=> Succinyl-CoA + CO2 + NADH + H+ (R08549, EC 1.2.1.105). Catalysed by 2-oxoglutarate dehydrogenase E1 component: G5S35_08755; dihydrolipoyl dehydrogenase: lpdA (G5S35_05805), lpdA (G5S35_08745); 2-oxoglutarate dehydrogenase E2 component (dihydrolipoamide succinyltransferase): odhB (G5S35_08750).
2-Oxoadipate => Glutaryl-CoA. 2-Oxoadipate + CoA + NAD+ <=> Glutaryl-CoA + CO2 + NADH + H+ (R01933, EC 1.2.1.-). Catalysed by dihydrolipoyl dehydrogenase: lpdA; 2-oxoglutarate dehydrogenase E2 component (dihydrolipoamide succinyltransferase): odhB.
2-Oxoadipate <=> L-2-Aminoadipate. L-2-Aminoadipate + 2-Oxoglutarate <=> 2-Oxoadipate + L-Glutamate (R01939, EC 2.6.1.39). Catalysed by 2-aminoadipate transaminase: G5S35_04205.
Pyruvate => Acetyl-CoA. Pyruvate + CoA + NAD+ <=> Acetyl-CoA + CO2 + NADH + H+ (R00209, EC 1.2.1.104). Catalysed by pyruvate dehydrogenase E1 component: aceE (G5S35_05795); dihydrolipoyl dehydrogenase: lpdA; pyruvate dehydrogenase E2 component (dihydrolipoyllysine-residue acetyltransferase): aceF (G5S35_05800), G5S35_07760.
3-Methyl-2-oxobutanoic acid => 2-Methylpropanoyl-CoA. 3-Methyl-2-oxobutanoic acid + CoA + NAD+ <=> 2-Methylpropanoyl-CoA + CO2 + NADH + H+ (R01210, EC 1.2.1.25). Catalysed by dihydrolipoyl dehydrogenase: lpdA.
2-Oxobutanoate <=> (S)-2-Aminobutanoate. (S)-2-Aminobutanoate + 2-Oxoglutarate <=> 2-Oxobutanoate + L-Glutamate (R10991, EC 2.6.1.42). Catalysed by branched-chain amino acid aminotransferase: G5S35_28795.
(S)-3-Methyl-2-oxopentanoic acid => (S)-2-Methylbutanoyl-CoA. (S)-3-Methyl-2-oxopentanoic acid + CoA + NAD+ <=> (S)-2-Methylbutanoyl-CoA + CO2 + NADH + H+ (R03171, EC 1.2.1.25). Catalysed by dihydrolipoyl dehydrogenase: lpdA.
Oxaloacetate <=> L-Aspartate. L-Aspartate + 2-Oxoglutarate <=> Oxaloacetate + L-Glutamate (R00355, EC 2.6.1.1). Catalysed by aspartate aminotransferase: G5S35_18245, G5S35_24245.
alpha-Isopropylmalate => (2R,3S)-3-Isopropylmalate. (2R,3S)-3-Isopropylmalate <=> alpha-Isopropylmalate (R10170, EC 4.2.1.33). Catalysed by 3-isopropylmalate/(R)-2-methylmalate dehydratase large subunit: leuC; 3-isopropylmalate/(R)-2-methylmalate dehydratase small subunit: leuD.
(2R,3S)-3-Isopropylmalate => 4-Methyl-2-oxopentanoate. (2R,3S)-3-Isopropylmalate + NAD+ <=> 4-Methyl-2-oxopentanoate + CO2 + NADH + H+ (R10052, EC 1.1.1.85). Catalysed by 3-isopropylmalate dehydrogenase: leuB.
4-Methyl-2-oxopentanoate <=> L-Leucine. L-Leucine + 2-Oxoglutarate <=> 4-Methyl-2-oxopentanoate + L-Glutamate (R01090, EC 2.6.1.42). Catalysed by branched-chain amino acid aminotransferase: G5S35_28795.
4-Methyl-2-oxopentanoate => 3-Methylbutanoyl-CoA. 4-Methyl-2-oxopentanoate + CoA + NAD+ <=> 3-Methylbutanoyl-CoA + CO2 + NADH + H+ (R01651, EC 1.2.1.25). Catalysed by dihydrolipoyl dehydrogenase: lpdA.
L-Alanine <=> Pyruvate. L-Alanine + Glyoxylate <=> Pyruvate + Glycine (R00369, EC 2.6.1.44, 2.6.1.-). Catalysed by alanine-glyoxylate transaminase / serine-glyoxylate transaminase / serine-pyruvate transaminase: G5S35_35225; 2-aminoadipate transaminase: G5S35_04205.
2-(2'-Methylthio)ethylmalic acid <=> 3-(2'-Methylthio)ethylmalic acid (R08620, EC 4.2.1.170). Catalysed by 3-isopropylmalate/(R)-2-methylmalate dehydratase large subunit: leuC.
Links 2-Oxo-5-methylthiopentanoic acid and Homomethionine. 2-Oxo-5-methylthiopentanoic acid + L-Amino acid <=> Homomethionine + 2-Oxo acid (R08622, EC 2.6.1.-). Catalysed by branched-chain amino acid aminotransferase: G5S35_28795.
2-(3'-Methylthio)propylmalic acid <=> 3-(3'-Methylthio)propylmalic acid (R08624, EC 4.2.1.170). Catalysed by 3-isopropylmalate/(R)-2-methylmalate dehydratase large subunit: leuC.
Links 2-Oxo-6-methylthiohexanoic acid and Dihomomethionine. 2-Oxo-6-methylthiohexanoic acid + L-Amino acid <=> Dihomomethionine + 2-Oxo acid (R08626, EC 2.6.1.-). Catalysed by branched-chain amino acid aminotransferase: G5S35_28795.
2-(4'-Methylthio)butylmalic acid <=> 3-(4'-Methylthio)butylmalic acid (R08628, EC 4.2.1.170). Catalysed by 3-isopropylmalate/(R)-2-methylmalate dehydratase large subunit: leuC.
2-(5'-Methylthio)pentylmalic acid <=> 3-(5'-Methylthio)pentylmalic acid (R08634, EC 4.2.1.170). Catalysed by 3-isopropylmalate/(R)-2-methylmalate dehydratase large subunit: leuC.
2-(6'-Methylthio)hexylmalic acid <=> 3-(6'-Methylthio)hexylmalic acid (R08641, EC 4.2.1.170). Catalysed by 3-isopropylmalate/(R)-2-methylmalate dehydratase large subunit: leuC.
2-(7'-Methylthio)heptylmalic acid <=> 3-(7'-Methylthio)heptylmalic acid (R08645, EC 4.2.1.170). Catalysed by 3-isopropylmalate/(R)-2-methylmalate dehydratase large subunit: leuC.

Modules complete in this genome:
Valine/isoleucine biosynthesis, pyruvate => valine / 2-oxobutanoate => isoleucine (M00019)
Ornithine biosynthesis, glutamate => ornithine (M00028)
Citrate cycle, first carbon oxidation, oxaloacetate => 2-oxoglutarate (M00010)
Citrate cycle, second carbon oxidation, 2-oxoglutarate => oxaloacetate (M00011)
Leucine biosynthesis, 2-oxoisovalerate => 2-oxoisocaproate (M00432)
Pyruvate oxidation, pyruvate => acetyl-CoA (M00307)
